Organism: Campylobacter showae CSUNSWCD
Category: Metabolite Pathway / Metabolic
Propagated by homology from SMP0000967

Description:
The colonic acid building blocks biosynthesis starts with a Beta-D-Glucose undergoing a transport reaction mediated by a glucose PTS permease. The permease phosphorylates the Beta-D-Glucose, producing a Beta-D-Glucose 6-phosphate. This compound can either change to an Alpha-D-Glucose 6-phosphate spontaneously or into a fructose 6-phosphate through a glucose-6-phosphate isomerase. The latter compound can also be present in E.coli through the interaction of D-fructose and a mannose PTS permease which phosphorylate the D-fructose. Fructose 6-phosphate interacts in a reversible reaction with mannose-6-phosphate isomerase in order to produce a Alpha-D-mannose 6-phosphate. This compound can also be present in E.coli through the interaction of Alpha-D-mannose and a mannose PTS permease which phosphorylates the alpha-D-mannose. Alpha-D-mannose 6-phosphate interacts in a reversible reaction with a phosphomannomutase to produce a alpha-D-mannose 1-phosphate. This compound in turn with a hydrogen ion and gtp undergoes a reaction with a mannose-1-phosphate guanylyltransferase, releasing a pyrophosphate and producing a guanosine diphosphate mannose. Guanosine diphosphate mannose interacts with gdp-mannose 4,6-dehydratase releasing a water, and gdp-4-dehydro-6-deoxy-D-mannose. This compound in turn with hydrogen ion and NADPH interact with GDP-L-fucose synthase releasing NADP and producing a GDP-L-fucose. The Alpha-D-Glucose 6-phosphate interacts in a reversible reaction with phosphoglucomutase-1 to produce a alpha-D-glucose 1-phosphate. This in turn with UTP and hydrogen ion interact with UTP--glucose-1-phosphate uridyleltransferase releasing a pyrophosphate and UDP-glucose. UDP-glucose can either interact with galactose-1-phosphate uridylyltransferase to produce a UDP-galactose or in turn with NAD and water interact with UDP-glucose 6-dehydrogenase releasing a NADH and a hydrogen ion and producing a UDP-glucuronate. GDP-L-fucose, UDP-glucose, UDP-galactose and UDP-glucuronate are sugars that need to be activated in the form of nucleotide sugar prior to their assembly into colanic acid, also known as M antigen. Colanic acid is an extracellular polysaccharide which has been linked to a cluster of 19 genes(wca).

Pathway: Colanic Acid Building Blocks Biosynthesis (SMP0448537)